One subsystem of Escherichia_coli_K12_SEED_model (yw595/SEED), a genome-scale metabolic model of Escherichia coli K-12: 6 reactions and 3 genes.
The model file names no subsystems; reactions are grouped by the subsystem or pathway that their identifiers have in BiGG, VMH, KEGG or MetaCyc, so a group may be only a fragment of its pathway.

reaction | equation | compartment | EC | gene rule | PMID
sn-Glycero-3-phosphocholine glycerophosphohydrolase | H2O + Glycerophosphocholine <=> Glycerol-3-phosphate + Choline | cytosol | 3.1.4.46 | glpQ | -
sn-Glycero-3-phosphoethanolamine glycerophosphohydrolase | H2O + Glycerophosphoethanolamine <=> Glycerol-3-phosphate + Aminoethanol | cytosol | 3.1.4.46 | glpQ | -
sn-Glycerol-3-phosphate:NADP+ 2-oxidoreductase | NADP + Glycerol-3-phosphate <=> NADPH + H+ + Glycerone-phosphate | cytosol | 1.1.1.94 | gpsA | -
sn-Glycero-3-phosphocholine glycerophosphohydrolase | H2O + Glycerophosphocholine <=> Glycerol-3-phosphate + Choline | cytosol | 3.1.4.46 | glpQ | -
sn-Glycero-3-phosphoethanolamine glycerophosphohydrolase | H2O + Glycerophosphoethanolamine <=> Glycerol-3-phosphate + Aminoethanol | cytosol | 3.1.4.46 | glpQ | -
Ethanolamine ammonia-lyase | Aminoethanol => NH3 + Acetaldehyde | cytosol | 4.3.1.7 | b2440andb2441 | -

Genes: glpQ, b2440andb2441, gpsA

Subsystem: Glycerophospholipid metabolism